Path2Models BMID000000140297: Glycerolipid metabolism
Organism: Oligotropha carboxidovorans (strain ATCC 49405 / DSM 1227 / OM5)
6 reactions and 10 genes.
The model assigns no subsystems; reactions are grouped by the KEGG pathway of their KEGG reaction, so a group may be only a fragment of its pathway. Arrows are two-way because the pipeline did not curate directions.

reaction | equation | compartment | EC | gene rule | PMID
acyl-CoA:1-acyl-sn-glycerol-3-phosphate 2-O-acyltransferase | a 1,2-diacylglycerol-3-phosphate + CoA ⇌ 1-acyl-sn-glycerol 3-phosphate + acyl-CoA | intracellular | 2.3.1.51 | OCAR_4769 or OCAR_7178 | -
acyl-CoA:sn-glycerol-3-phosphate 1-O-acyltransferase | CoA + 1-acyl-sn-glycerol 3-phosphate ⇌ acyl-CoA + sn-glycerol 3-phosphate(2-) | intracellular | 2.3.1.15 | OCAR_5786 or OCAR_5875 or MetaCyc_GJPZ_2223_MONOMER | -
ATP:glycerol 3-phosphotransferase | H(+) + sn-glycerol 3-phosphate(2-) + ADP ⇌ ATP + alditol | intracellular | 2.7.1.30 | OCAR_7441 or MetaCyc_GJPZ_691_MONOMER | -
sn-glycerol-3-phosphate phosphohydrolase | H2O + sn-glycerol 3-phosphate(2-) ⇌ alditol + phosphate | intracellular | 3.1.3.21 | OCAR_7441 | -
D-Glyceraldehyde:NAD+ oxidoreductase | H2O + D-glyceraldehyde + NAD(+) ⇌ 2 H(+) + NADH(2-) + D-glycerate | intracellular | 1.2.1.3 | OCAR_5100 or MetaCyc_GJPZ_2863_MONOMER | -
ATP:(R)-glycerate 3-phosphotransferase | H(+) + 3-phospho-D-glycerate + ADP ⇌ D-glycerate + ATP | intracellular | 2.7.1.31 | MetaCyc_GJPZ_689_MONOMER | -

Genes: OCAR_4769, OCAR_7178, OCAR_5786, OCAR_5875, MetaCyc_GJPZ_2223_MONOMER, OCAR_7441, MetaCyc_GJPZ_691_MONOMER, OCAR_5100, MetaCyc_GJPZ_2863_MONOMER, MetaCyc_GJPZ_689_MONOMER